Vitamin B6 metabolism in Ehrlichia chaffeensis str. Heartland
Subsystem of 1249651.3 (emmamglass/PATHGENN), a genome-scale metabolic model of Ehrlichia chaffeensis str. Heartland. It holds 8 reactions and 5 genes.
The model file names no subsystems; reactions are grouped by the subsystem or pathway that their identifiers have in BiGG, VMH, KEGG or MetaCyc, so a group may be only a fragment of its pathway.
The model names genes by KEGG entries, such as cff:CFF8240_1082. These are probably homologs, not this organism's own genes.

- 4-(Phosphonooxy)-threonine + H2O → 4-Hydroxy-L-threonine + Phosphate in the cytosol. O-Phospho-4-hydroxy-L-threonine phospho-lyase (adding water) (EC 4.2.3.1), encoded by cff:CFF8240_1082.
- Pyridoxamine phosphate + H2O + O2 → NH3 + Pyridoxal phosphate + H2O2 in the cytosol. 1.4.3.5 (Plastidal), encoded by ech:ECH_0931.
- Pyridoxol + O2 → Pyridoxal + H2O2 in the cytosol. Pyridoxine:oxygen oxidoreductase (deaminating) (EC 1.1.3.12, 1.4.3.5), encoded by ech:ECH_0931.
- PM + H2O + O2 → NH3 + H2O2 + Pyridoxal in the cytosol. Pyridoxamine:oxygen oxidoreductase (deaminating) (EC 1.4.3.5), encoded by ech:ECH_0931.
- NAD + 4-(Phosphonooxy)-threonine ⇌ 2-Amino-3-oxo-4-phosphonooxybutyrate + NADH + H+ in the cytosol. NAD-dependent threonine 4-phosphate dehydrogenase (EC 1.1.1.262), encoded by rhj:HZY79_12550.
- H+ + 2-Amino-3-oxo-4-phosphonooxybutyrate → 3-Amino-2-oxopropyl phosphate + CO2 in the cytosol. rxn05116, encoded by rhj:HZY79_12550.
- 1-deoxy-D-xylulose5-phosphate + 3-Amino-2-oxopropyl phosphate → 2 H2O + Phosphate + H+ + Pyridoxine phosphate in the cytosol. pyridoxine 5'-phosphate synthase (EC 2.6.99.2), encoded by ech:ECH_0805 or top:TOPB45_1438.
- Pyridoxine phosphate + O2 → Pyridoxal phosphate + H2O2 in the cytosol. 1.4.3.5 (Plastidal), encoded by ech:ECH_0931.